Microbacterium_sp__Leaf320_SEED_model (roschlec/phdproject): D-Glutamine and D-glutamate metabolism
Organism: Microbacterium sp. Leaf320
4 reactions and 5 genes.
The model file names no subsystems; reactions are grouped by the subsystem or pathway that their identifiers have in BiGG, VMH, KEGG or MetaCyc, so a group may be only a fragment of its pathway.

1. UDP-N-acetylmuramate:L-alanine ligase (ADP-forming) (rxn02286_c0), EC 6.3.2.8
   ATP + L-Alanine + UDP-MurNAc => ADP + Phosphate + H+ + UDP-N-acetylmuramoyl-L-alanine  (cytosol_0)
   Genes: fig|1736334.4.peg.3229

2. UDP-N-acetylmuramoyl-L-alanine:D-glutamate ligase(ADP-forming) (rxn02008_c0), EC 6.3.2.9
   ATP + D-Glutamate + UDP-N-acetylmuramoyl-L-alanine => ADP + Phosphate + H+ + UDP-N-acetylmuramoyl-L-alanyl-D-glutamate  (cytosol_0)
   Genes: fig|1736334.4.peg.3226

3. glutamate racemase (rxn00193_c0), EC 5.1.1.3
   L-Glutamate <=> D-Glutamate  (cytosol_0)
   Genes: fig|1736334.4.peg.2062 or fig|1736334.4.peg.651

4. D glutamate hydro lyase cyclizing 5 oxo D proline forming (rxn01157_c0), EC 4.2.1.48
   D-Glutamate <=> H2O + 5-Oxo-D-proline  (cytosol_0)
   Genes: fig|1736334.4.peg.3618

Genes: fig|1736334.4.peg.3618, fig|1736334.4.peg.3229, fig|1736334.4.peg.3226, fig|1736334.4.peg.2062, fig|1736334.4.peg.651